# Cardiolipin Biosynthesis CL(a-13:0/i-17:0/i-12:0/i-18:0) (SMP0046988, PW047894)

Organism: Homo sapiens
Category: Disease

## Summary
Cardiolipin (CL) is an important component of the inner mitochondrial membrane where it constitutes about 20% of the total lipid composition. It is essential for the optimal function of numerous enzymes that are involved in mitochondrial energy metabolism. (Wikipedia) Cardiolipin biosynthesis occurs mainly in the mitochondria, but there also exists an alternative synthesis route for CDP-diacylglycerol that takes place in the endoplasmic reticulum. This second route may supplement this pathway. All membrane-localized enzymes are coloured dark green in the image. First, dihydroxyacetone phosphate (or glycerone phosphate) from glycolysis is used by the cytosolic enzyme glycerol-3-phosphate dehydrogenase [NAD(+)] to synthesize sn-glycerol 3-phosphate. Second, the mitochondrial outer membrane enzyme glycerol-3-phosphate acyltransferase esterifies an acyl-group to the sn-1 position of sn-glycerol 3-phosphate to form 1-acyl-sn-glycerol 3-phosphate (lysophosphatidic acid or LPA). Third, the enzyme 1-acyl-sn-glycerol-3-phosphate acyltransferase converts LPA into phosphatidic acid (PA or 1,2-diacyl-sn-glycerol 3-phosphate) by esterifying an acyl-group to the sn-2 position of the glycerol backbone. PA is then transferred to the inner mitochondrial membrane to continue cardiolipin synthesis. Fourth, magnesium-dependent phosphatidate cytidylyltransferase catalyzes the conversion of PA into CDP-diacylglycerol. Fifth, CDP-diacylglycerol--glycerol-3-phosphate 3-phosphatidyltransferase synthesizes phosphatidylglycerophosphate (PGP). Sixth, phosphatidylglycerophosphatase and protein-tyrosine phosphatase dephosphorylates PGP to form phosphatidylglycerol (PG). Last, cardiolipin synthase catalyzes the synthesis of cardiolipin by transferring a phosphatidyl group from a second CDP-diacylglycerol to PG. It requires a divalent metal cation cofactor. Newly synthesized cardiolipins undergo remodeling, a process carried out by the enzyme tafazzin. A mutated tafazzin gene disrupts this post-synthetic remodeling and causes Barth syndrome (BTHS), an X-linked human disease (PMID: 16973164). BTHS patients seem to lack acyl specificity and consequently, many potential cardiolipin species can exist (PMID: 16226238).

## Reactions
1. NADH + Dihydroxyacetone phosphate + Hydrogen Ion => NAD + Glycerol 3-phosphate; catalyst: Glycerol-3-phosphate dehydrogenase [NAD(+)], cytoplasmic (GPD1)
2. Anteisotridecanoyl-CoA + Glycerol 3-phosphate => Coenzyme A + LPA(a-13:0/0:0); catalyst: Glycerol-3-phosphate acyltransferase 1, mitochondrial (GPAM)
3. Isoheptadecanoyl-CoA + LPA(a-13:0/0:0) => Coenzyme A + PA(a-13:0/i-17:0); catalyst: 1-acyl-sn-glycerol-3-phosphate acyltransferase epsilon (AGPAT5)
4. Cytidine triphosphate + PA(a-13:0/i-17:0) => CDP-DG(a-13:0/i-17:0) + Pyrophosphate; catalyst: Phosphatidate cytidylyltransferase 2 (CDS2); EC 2.7.7.41
5. CDP-DG(a-13:0/i-17:0) + Glycerol 3-phosphate => Cytidine monophosphate + PGP(a-13:0/i-17:0); catalyst: CDP-diacylglycerol--glycerol-3-phosphate 3-phosphatidyltransferase, mitochondrial (PGS1); EC 2.7.8.5
6. Water + PGP(a-13:0/i-17:0) => Phosphate + PG(a-13:0/i-17:0); catalyst: Phosphatidylglycerophosphatase and protein-tyrosine phosphatase 1 (PTPMT1)
7. CDP-DG(i-12:0/i-18:0) + PG(a-13:0/i-17:0) => Cytidine monophosphate + CL(a-13:0/i-17:0/i-12:0/i-18:0); catalyst: Cardiolipin synthase (CRLS1)

## Linked pathways
Glycolysis via Dihydroxyacetone phosphate

## Proteins
Phosphatidate cytidylyltransferase 2 (CDS2, O95674); Cardiolipin synthase (CRLS1, Q9UJA2); CDP-diacylglycerol--glycerol-3-phosphate 3-phosphatidyltransferase, mitochondrial (PGS1, Q32NB8); Glycerol-3-phosphate acyltransferase 1, mitochondrial (GPAM, Q9HCL2); Glycerol-3-phosphate dehydrogenase [NAD(+)], cytoplasmic (GPD1, P21695); Phosphatidylglycerophosphatase and protein-tyrosine phosphatase 1 (PTPMT1, Q8WUK0); 1-acyl-sn-glycerol-3-phosphate acyltransferase epsilon (AGPAT5, Q9NUQ2)

## Metabolites
Anteisotridecanoyl-CoA; CDP-DG(a-13:0/i-17:0); CDP-DG(i-12:0/i-18:0); CL(a-13:0/i-17:0/i-12:0/i-18:0); Coenzyme A; Cytidine monophosphate; Cytidine triphosphate; Dihydroxyacetone phosphate; Glycerol 3-phosphate; Hydrogen Ion; Isoheptadecanoyl-CoA; LPA(a-13:0/0:0); NAD; NADH; PA(a-13:0/i-17:0); PG(a-13:0/i-17:0); PGP(a-13:0/i-17:0); Phosphate; Pyrophosphate; Water

## References
PMID 16678169, PMID 21173190, PMID 22409430, PMID 18238778, PMID 16460752, PMID 24549054, PMID 7772607, PMID 14702039, PMID 17974005